Xenobiotics Biodegradation and Metabolism:Aminobenzoate degradation in an organism or community that the file does not name
Subsystem of iCY1106 (Fxe/biomodels), a genome-scale metabolic model of an organism or community that the file does not name. It holds 27 reactions and 9 genes.

1. Oxidoreductases (MAL0865), EC 1.14.-.-
   oxygen + 2 Bis(4-hydroxyphenyl)methane => 2 Bis(4-hydroxyphenyl)methanol  (mitochondrion)
   Genes: MA-055-93

2. Oxidoreductases (MAL0868), EC 1.14.-.-
   3 H+ + oxygen + 4-Nitrocatechol => water + Benzene-1,2,4-triol + nitrite  (mitochondrion)
   Genes: MA-055-93

3. Oxidoreductases (MAL0875), EC 1.14.-.-
   H+ + oxygen + Nitrobenzene <=> nitrite + catechol  (mitochondrion)
   Genes: (MA-055-93) or (MA-139-92) or (MA-213-430)

4. Oxidoreductases (MAL0870), EC 1.14.-.-
   NADH + H+ + oxygen + 2,2-Bis(4-hydroxyphenyl)-1-propanol => nad+ + water + 2,3-Bis(4-hydroxyphenyl)-1,2-propanediol  (mitochondrion)
   Genes: (MA-055-93) or (MA-139-92) or (MA-213-430)

5. Oxidoreductases (MAL0871), EC 1.14.-.-
   NADH + H+ + oxygen + Bisphenol A => nad+ + water + 1,2-Bis(4-hydroxyphenyl)-2-propanol  (mitochondrion)
   Genes: MA-055-93

6. Oxidoreductases (MAL0873), EC 1.14.-.-
   oxygen + 2 4,4'-Dihydroxybenzophenone <=> 2 4-Hydroxyphenyl-4-hydroxybenzoate  (mitochondrion)
   Genes: MA-055-93

7. Sterigmatocystin biosynthesis monooxygenase (MAL0876), EC 1.14.-.-
   NADPH + H+ + oxygen + averantin => nicotinamide adenine dinucleotide phosphate + water + (1'S,5'R)-hydroxyaverantin  (mitochondrion)
   Genes: MA-055-93

8. phenol 2-monooxygenase (MAL0878), EC 1.14.13.7
   NADPH + H+ + oxygen + 3-Cresol => nicotinamide adenine dinucleotide phosphate + water + 2,3-Dihydroxytoluene  (mitochondrion)
   Genes: MA-139-301

9. phenol 2-monooxygenase (MAL0879), EC 1.14.13.7
   NADPH + H+ + oxygen + Phenol => nicotinamide adenine dinucleotide phosphate + water + catechol  (mitochondrion)
   Genes: MA-139-301

10. phenol 2-monooxygenase (MAL0880), EC 1.14.13.7
   NADPH + H+ + oxygen + Resorcinol => nicotinamide adenine dinucleotide phosphate + water + Benzene-1,2,4-triol  (mitochondrion)
   Genes: MA-139-301

11. phenol 2-monooxygenase (MAL0881), EC 1.14.13.7
   H+ + NADPH + oxygen + 3-Cresol => water + nicotinamide adenine dinucleotide phosphate + 2,3-Dihydroxytoluene  (cytoplasm)
   Genes: MA-139-301

12. phenol 2-monooxygenase (MAL0882), EC 1.14.13.7
   H+ + NADPH + oxygen + Phenol => water + nicotinamide adenine dinucleotide phosphate + catechol  (cytoplasm)
   Genes: MA-139-301

13. phenol 2-monooxygenase (MAL0883), EC 1.14.13.7
   H+ + NADPH + oxygen + Resorcinol => water + nicotinamide adenine dinucleotide phosphate + Benzene-1,2,4-triol  (cytoplasm)
   Genes: MA-139-301

14. arylesterase (MAL0884), EC 3.1.1.2
   water + 4-Hydroxyphenyl acetate <=> acetate + H+ + p-Benzenediol  (mitochondrion)
   Genes: MA-055-229

15. Oxidoreductases (MAL0890), EC 1.14.13.-
   NADPH + H+ + oxygen + p-Benzenediol => nicotinamide adenine dinucleotide phosphate + water + Benzene-1,2,4-triol  (mitochondrion)
   Genes: MA-334-200

16. Oxidoreductases (MAL0891), EC 1.14.13.-
   NADH + H+ + oxygen + p-Benzenediol => nad+ + 2 water + 2,6-Dichlorohydroquinone  (mitochondrion)
   Genes: MA-334-200

17. 4-nitrophenylphosphatase (MAL0885), EC 3.1.3.41, 3.1.3.2, 3.1.3.1
   water + 4-Nitrophenyl phosphate <=> orthophosphate + 4-Nitrophenol  (extracellular)
   Genes: (MA-112-121) or (MA-120-166)

18. 4-nitrophenylphosphatase (MAL0886), EC 3.1.3.41, 3.1.3.2, 3.1.3.1
   water + 4-Nitrophenyl phosphate <=> orthophosphate + 4-Nitrophenol  (mitochondrion)
   Genes: MA-213-12

19. Oxidoreductases (MAL0887), EC 1.14.13.-
   NADH + H+ + oxygen + 1-Methylnaphthalene => nad+ + water + 1-Hydroxymethylnaphthalene  (mitochondrion)
   Genes: MA-334-200

20. Oxidoreductases (MAL0888), EC 1.14.13.-
   NADH + H+ + oxygen + 3-Cresol => nad+ + water + 3-Hydroxybenzyl alcohol  (mitochondrion)
   Genes: MA-334-200

21. Oxidoreductases (MAL0889), EC 1.14.13.-
   NADPH + H+ + oxygen + 4-Ethylphenol => nicotinamide adenine dinucleotide phosphate + water + 1-(4'-Hydroxyphenyl)ethanol  (mitochondrion)
   Genes: MA-334-200

22. Oxidoreductases (MAL0892), EC 1.14.13.-
   NADH + H+ + oxygen + Bisphenol A => nad+ + water + 2,2-Bis(4-hydroxyphenyl)-1-propanol  (mitochondrion)
   Genes: MA-334-200

23. Oxidoreductases (MAL0893), EC 1.14.13.-
   NADH + H+ + oxygen + Phenanthrene => nad+ + water + 1-Phenanthrol  (mitochondrion)
   Genes: MA-334-200

24. Oxidoreductases (MAL0894), EC 1.14.13.-
   NADH + H+ + oxygen + Phenanthrene => nad+ + water + Phenanthrene-1,2-oxide  (mitochondrion)
   Genes: MA-334-200

25. Oxidoreductases (MAL0895), EC 1.14.13.-
   NADH + H+ + oxygen + Phenanthrene => nad+ + water + Phenanthrene-9,10-oxide  (mitochondrion)
   Genes: MA-334-200

26. Oxidoreductases (MAL0896), EC 1.14.13.-
   NADH + H+ + oxygen + salicylate => nad+ + water + 2,5-Dihydroxybenzoate  (mitochondrion)
   Genes: MA-334-200

27. Oxidoreductases (MAL0897), EC 1.14.13.-
   NADPH + H+ + oxygen + salicylate => nicotinamide adenine dinucleotide phosphate + water + 2,5-Dihydroxybenzoate  (mitochondrion)
   Genes: MA-334-200

Genes: MA-055-93, MA-139-92, MA-213-430, MA-139-301, MA-055-229, MA-112-121, MA-120-166, MA-213-12, MA-334-200